Cardiolipin Biosynthesis CL(14:0/a-21:0/23:0/25:0) (PW204606)

Organism: Homo sapiens
Category: Metabolic

Summary
Cardiolipin (CL) is an important component of the inner mitochondrial membrane where it constitutes about 20% of the total lipid composition. It is essential for the optimal function of numerous enzymes that are involved in mitochondrial energy metabolism (Wikipedia). Cardiolipin biosynthesis occurs mainly in the mitochondria, but there also exists an alternative synthesis route for CDP-diacylglycerol that takes place in the endoplasmic reticulum. This second route may supplement this pathway. All membrane-localized enzymes are coloured dark green in the image. First, dihydroxyacetone phosphate (or glycerone phosphate) from glycolysis is used by the cytosolic enzyme glycerol-3-phosphate dehydrogenase [NAD(+)] to synthesize sn-glycerol 3-phosphate. Second, the mitochondrial outer membrane enzyme glycerol-3-phosphate acyltransferase esterifies an acyl-group to the sn-1 position of sn-glycerol 3-phosphate to form 1-acyl-sn-glycerol 3-phosphate (lysophosphatidic acid or LPA). Third, the enzyme 1-acyl-sn-glycerol-3-phosphate acyltransferase converts LPA into phosphatidic acid (PA or 1,2-diacyl-sn-glycerol 3-phosphate) by esterifying an acyl-group to the sn-2 position of the glycerol backbone. PA is then transferred to the inner mitochondrial membrane to continue cardiolipin synthesis. Fourth, magnesium-dependent phosphatidate cytidylyltransferase catalyzes the conversion of PA into CDP-diacylglycerol. Fifth, CDP-diacylglycerol--glycerol-3-phosphate 3-phosphatidyltransferase synthesizes phosphatidylglycerophosphate (PGP). Sixth, phosphatidylglycerophosphatase and protein-tyrosine phosphatase dephosphorylates PGP to form phosphatidylglycerol (PG). Last, cardiolipin synthase catalyzes the synthesis of cardiolipin by transferring a phosphatidyl group from a second CDP-diacylglycerol to PG. It requires a divalent metal cation cofactor.

References
PMID 16678169, PMID 21173190, PMID 22409430, PMID 18238778, PMID 16460752